Streptomycin biosynthesis in an organism or community that the file does not name
Subsystem of GFM_MEintmetabat3163_SEED_model (celawson87/reverseEcology), a genome-scale metabolic model of an organism or community that the file does not name. It holds 5 reactions and 5 genes.
The model file names no subsystems; reactions are grouped by the subsystem or pathway that their identifiers have in BiGG, VMH, KEGG or MetaCyc, so a group may be only a fragment of its pathway.

reaction | equation | compartment | EC | gene rule | PMID
dTTP:alpha-D-glucose-1-phosphate thymidylyltransferase | TTP + Glucose-1-phosphate ⇌ dTDPglucose + PPi | cytosol_0 | 2.7.7.33 | kb|g.236116.CDS.1262 | -
dTDPglucose 4,6-hydro-lyase | dTDPglucose → dTDP-4-oxo-6-deoxy-D-glucose + H2O | cytosol_0 | 4.2.1.46 | kb|g.236116.CDS.1264 | -
dTDP-4-dehydro-6-deoxy-D-glucose 3,5-epimerase | dTDP-4-oxo-6-deoxy-D-glucose ⇌ dTDP-4-oxo-L-rhamnose | cytosol_0 | 5.1.3.13 | kb|g.236116.CDS.1263 | -
dTDP-6-deoxy-L-mannose:NADP+ 4-oxidoreductase | NADP + dTDP-rhamnose ⇌ dTDP-4-oxo-L-rhamnose + H+ + NADPH | cytosol_0 | 1.1.1.133 | kb|g.236116.CDS.1265 | -
1D-myo-Inositol 3-phosphate phosphahydrolase | Inositol 3-phosphate + H2O → L-Inositol + H+ + Phosphate | cytosol_0 | 3.1.3.25 | kb|g.236116.CDS.1614 | -

Genes: kb|g.236116.CDS.1262, kb|g.236116.CDS.1614, kb|g.236116.CDS.1264, kb|g.236116.CDS.1263, kb|g.236116.CDS.1265